De Novo Triacylglycerol Biosynthesis TG(i-20:0/18:0/i-17:0) (SMP0111136, PW112179)

Organism: Bos taurus
Category: Metabolic
Propagated by homology from PW040967

Description
A triglyceride (TG, triacylglycerol, TAG, or triacylglyceride) is an ester derived from glycerol and three fatty acids. Triglycerides are the main constituents of body fat in humans and other animals, as well as vegetable fat. They are also present in the blood to enable the bidirectional transference of adipose fat and blood glucose from the liver, and are a major component of human skin oils (Wikipedia). De novo biosynthesis of triglycerides is also known as the phosphatidic acid pathway, and it is mainly associated with the liver and adipose tissue. All membrane-localized enzymes are coloured dark green in the image. First, dihydroxyacetone phosphate (or glycerone phosphate) from glycolysis is used by the cytosolic enzyme glycerol-3-phosphate dehydrogenase [NAD(+)] to synthesize sn-glycerol 3-phosphate. Second, the mitochondrial outer membrane enzyme glycerol-3-phosphate acyltransferase esterifies an acyl-group to the sn-1 position of sn-glycerol 3-phosphate to form 1-acyl-sn-glycerol 3-phosphate (lysophosphatidic acid or LPA). The next three steps are localized to the endoplasmic reticulum membrane. The enzyme 1-acyl-sn-glycerol-3-phosphate acyltransferase converts LPA into phosphatidic acid (1,2-diacyl-sn-glycerol 3-phosphate) by esterifying an acyl-group to the sn-2 position of the glycerol backbone. Next, magnesium-dependent phosphatidate phosphatase catalyzes the conversion of phosphatidic acid into diacylglycerol. Last, the enzyme diacylglycerol O-acyltransferase synthesizes triacylglycerol from diacylglycerol and a fatty acyl-CoA.

Steps
1. NADH + Dihydroxyacetone phosphate + Hydrogen Ion => NAD + Glycerol 3-phosphate; catalysed by Glycerol-3-phosphate dehydrogenase [NAD(+)], cytoplasmic (GPD1)
2. Isoeicosanoyl-CoA + Glycerol 3-phosphate => Coenzyme A + LPA(i-20:0/0:0); catalysed by Dihydroxyacetone phosphate acyltransferase (GNPAT)
3. Transport: LPA(i-20:0/0:0) [Mitochondrial Outer Membrane] => LPA(i-20:0/0:0) [Endoplasmic Reticulum Membrane]
4. LPA(i-20:0/0:0) + Stearoyl-CoA => Coenzyme A + PA(i-20:0/18:0); catalysed by 1-acyl-sn-glycerol-3-phosphate acyltransferase alpha (AGPAT1)
5. PA(i-20:0/18:0) + Water => DG(i-20:0/18:0/0:0) + Phosphate; catalysed by Lipin 1 (LPIN1)
6. Isoheptadecanoyl-CoA + DG(i-20:0/18:0/0:0) => Coenzyme A + TG(i-20:0/18:0/i-17:0); catalysed by Diacylglycerol O-acyltransferase 1 (DGAT1)

Linked pathways
Glycolysis via Dihydroxyacetone phosphate

Proteins
Glycerol-3-phosphate dehydrogenase [NAD(+)], cytoplasmic (GPD1, Q5EA88); Dihydroxyacetone phosphate acyltransferase (GNPAT, A4IF87); Lipin 1 (LPIN1, E1BPE8); Diacylglycerol O-acyltransferase 1 (DGAT1, Q8MK44); 1-acyl-sn-glycerol-3-phosphate acyltransferase alpha (AGPAT1, Q95JH2)

Metabolites
Coenzyme A; DG(i-20:0/18:0/0:0); Dihydroxyacetone phosphate; Glycerol 3-phosphate; Hydrogen Ion; Isoeicosanoyl-CoA; Isoheptadecanoyl-CoA; LPA(i-20:0/0:0); NAD; NADH; PA(i-20:0/18:0); Phosphate; Stearoyl-CoA; TG(i-20:0/18:0/i-17:0); Water

References
PMID 8944226